Reactions with no subsystem in an organism or community that the file does not name (part 3 of 6)
Subsystem of Phenylobacterium (asaldivar93/cobra), a genome-scale metabolic model of an organism or community that the file does not name. It holds 1182 reactions and 2716 genes.

369. _GMP_SYN_GLUT_RXN
   (9-D-Ribosylxanthine)-5'-phosphate + H2O + L-Glutamine + ATP <=> 2 PROTON + L-Glutamate + GMP + Diphosphate + AMP  (cytosol)
   Genes: EG10420 or YMR217W

370. _R341_RXN
   2 ATP + Hydrogenobyrinate + 2 L-Glutamine + 2 H2O <=> 2 ADP + Hydrogenobyrinate a,c diamide + 2 L-Glutamate + 2 PROTON + 2 Phosphate  (cytosol)
   Genes: G-487

371. _R342_RXN
   Hydrogenobyrinate a,c diamide + Co2+ + ATP + H2O <=> 3 PROTON + Cob(II)yrinate a,c diamide + ADP + Phosphate  (cytosol)
   Genes: G-491 or G-492 or G-504

372. _RXN_19344
   Cob(II)yrinate a,c diamide + a <=> cob(II)yrinate a,c-diamide-[corrinoid adenosyltranferase]  (cytosol)
   Genes: G-10061 or G-505

373. _R343_RXN
   2 cob(II)yrinate a,c-diamide-[corrinoid adenosyltranferase] + Flavin adenine dinucleotide reduced <=> 2 cob(I)yrinate a,c-diamide-[corrinoid adenosyltranferase] + Flavin adenine dinucleotide oxidized + 2 PROTON  (cytosol)
   Genes: G-10072 or G-11349

374. _R344_RXN
   2 ATP + 2 cob(I)yrinate a,c-diamide-[corrinoid adenosyltranferase] <=> 2 Adenosyl cobyrinate a,c diamide + 2 a + 2 Inorganic triphosphate  (cytosol)
   Genes: G-10061 or G-505

375. _R345_RXN
   4 ATP + Adenosyl cobyrinate a,c diamide + 4 L-Glutamine + 4 H2O <=> 4 ADP + Adenosyl-cobyric acid + 4 L-Glutamate + 4 PROTON + 4 Phosphate  (cytosol)
   Genes: G-506 or G-10064

376. _RXN_6261
   ATP + Adenosyl-cobyric acid + D-1-Aminopropan-2-ol O-phosphate <=> ADP + Adenosyl cobinamide phosphate + Phosphate + PROTON  (cytosol)
   Genes: G-10069 or G-501 or G-11344

377. _COBINAMIDEKIN_RXN
   5'-deoxy-5'-adenosylcobinamide + ATP <=> PROTON + Adenosyl cobinamide phosphate + ADP  (cytosol)
   Genes: G-502 or G-10056

378. _COBINPGUANYLYLTRANS_RXN
   PROTON + Adenosyl cobinamide phosphate + GTP <=> Adenosine-GDP-cobinamide + Diphosphate  (cytosol)
   Genes: G-502 or G-10056 or G-11343

379. _COBALAMIN5PSYN_RXN
   Adenosine-GDP-cobinamide + N1-(5-Phospho-alpha-D-ribosyl)-5,6-dimethylbenzimidazole <=> AdoCbl-5'P + GMP + PROTON  (cytosol)
   Genes: G-10053 or G-503 or G-11345 or EG12150

380. _RXN_8770
   AdoCbl-5'P + H2O <=> Adenosylcobalamin + Phosphate  (cytosol)
   Genes: G-10054 or G-11342 or G-11341 or G6349

381. _RXN_7609
   GMP + H2O => Guanosine + Phosphate  (cytosol)
   Genes: HS01216 or G3O-30218 or G7742

382. _GUANYL_KIN_RXN
   ATP + GMP <=> ADP + GDP  (cytosol)
   Genes: HS07104 or AT2G41880 or YDR454C or EG10965

383. _63110_RXN
   (2R)-(-)-2-hydroxypropylamine + Adenosyl-cobyric acid + ATP => PROTON + ADP + Phosphate + 5'-deoxy-5'-adenosylcobinamide  (cytosol)

384. _R346_RXN
   5'-deoxy-5'-adenosylcobinamide + H2O => (2R)-(-)-2-hydroxypropylamine + Adenosyl-cobyric acid  (cytosol)
   Genes: G-11339 or G-11342

385. _RXN_15003
   L-Glutamate + LysW-C-Terminal-L-Glutamate + ATP => LysW-L-glutamate + ADP + Phosphate + PROTON  (cytosol)
   Genes: G-17812

386. _RXN_15005
   LysW-L-glutamate + ATP => LysW-L-glutamate-5-phosphate + ADP  (cytosol)
   Genes: G-17813

387. _RXN_15006
   LysW-L-glutamate-5-phosphate + Nicotinamide adenine dinucleotide phosphate - reduced + PROTON => LysW-L-glutamate 5-semialdehyde + Nicotinamide adenine dinucleotide phosphate + Phosphate  (cytosol)
   Genes: G-17814

388. _GLUTAMINESYN_RXN
   Ammonia + L-Glutamate + ATP => PROTON + L-Glutamine + ADP + Phosphate  (cytosol)
   Genes: AT5G37600 or AT1G66200 or AT3G17820 or AT5G16570 or AT5G35630 or YPR035W or HS06066 or G-10006 or G-10248 or SYNPCC7942_2156 or SYNPCC7942_2296 or SYNPCC7942_0169 or G-14574 or EG10383

389. _CARBPSYN_RXN
   2 ATP + L-Glutamine + Bicarbonate + H2O => 2 ADP + Carbamoyl phosphate + L-Glutamate + 2 PROTON + Phosphate  (cytosol)
   Genes: EG10135 or EG10134 or YOR303W or YJR109C or YJL130C or BSU15510 or BSU15520 or HS01483 or G-297 or G-296

390. _2139_RXN
   N2-Acetyl-L-ornithine + Carbamoyl phosphate <=> PROTON + (2S)-2-(acetylamino)-5-[(aminocarbonyl)amino]pentanoic acid + Phosphate  (cytosol)
   Genes: G-9346

391. _RXN_7933
   (2S)-2-(acetylamino)-5-[(aminocarbonyl)amino]pentanoic acid + H2O => L-Citrulline + Acetate  (cytosol)
   Genes: G-9347

392. _ASPCARBTRANS_RXN
   1-deoxy-1-(N6-lysino)-D-fructose + Carbamoyl phosphate <=> PROTON + N-Carbamoyl-L-aspartate + Phosphate  (cytosol)
   Genes: G-209 or HS01483 or AT3G20330 or BSU15490 or YJL130C or EG10811 or EG10805

393. _DIHYDROOROT_RXN
   PROTON + N-Carbamoyl-L-aspartate <=> (S)-Dihydroorotate + H2O  (cytosol)
   Genes: HS01483 or BSU15500 or YLR420W or EG10806

394. _RXN_14196
   Carbamoyl phosphate + ADP <=> Carbamate + ATP  (cytosol)
   Genes: G-44130 or G-150

395. _RXN0_5222
   Carbamate + 2 PROTON => Ammonia + CO2  (cytosol)
   Genes: G-14985

396. _PABASYN_RXN
   Chorismate + L-Glutamine <=> 4-amino-4-deoxychorismate + L-Glutamate  (cytosol)
   Genes: G-58846 or G-12101 or AT2G28880 or G-12529 or EG10682 or EG10683

397. _ADCLY_RXN
   4-amino-4-deoxychorismate => PROTON + 4-Aminobenzoate + Pyruvate  (cytosol)
   Genes: G-6741 or AT5G57850 or G-27137 or G-27138 or EG11493

398. _DXS_RXN
   PROTON + Pyruvate + Glyceraldehyde 3-phosphate => 1-deoxy-D-xylulose 5-phosphate + CO2  (cytosol)
   Genes: AT4G15560 or G-12458 or BSU24270 or G6237

399. _DXPREDISOM_RXN
   1-deoxy-D-xylulose 5-phosphate + Nicotinamide adenine dinucleotide phosphate - reduced + PROTON <=> 2-C-methyl-D-erythritol 4-phosphate + Nicotinamide adenine dinucleotide phosphate  (cytosol)
   Genes: AT5G62790 or G-12152 or G-12459 or G-17894 or EG12715

400. _27760_RXN
   PROTON + 2-C-methyl-D-erythritol 4-phosphate + CTP <=> 4-(cytidine 5'-diphospho)-2-C-methyl-D-erythritol + Diphosphate  (cytosol)
   Genes: AT2G02500 or G7423

401. _271148_RXN
   4-(cytidine 5'-diphospho)-2-C-methyl-D-erythritol + ATP <=> PROTON + 2-phospho-4-(cytidine 5'-diphospho)-2-C-methyl-D-erythritol + ADP  (cytosol)
   Genes: G-9274 or EG11294

402. _RXN0_302
   2-phospho-4-(cytidine 5'-diphospho)-2-C-methyl-D-erythritol <=> 2-C-methyl-D-erythritol 2,4-cyclodiphosphate + CMP  (cytosol)
   Genes: AT1G63970 or EG11816

403. _RXN_15878
   2-C-methyl-D-erythritol 2,4-cyclodiphosphate + Flavodoxin (reduced) - obsolete => 1-hydroxy-2-methyl-2-(E)-butenyl 4-diphosphate + Flavodoxin (oxidized) - obsolete + H2O + PROTON  (cytosol)
   Genes: EG10370

404. _FLAVONADPREDUCT_RXN
   Nicotinamide adenine dinucleotide phosphate + Flavodoxin (reduced) - obsolete <=> Flavodoxin (oxidized) - obsolete + Nicotinamide adenine dinucleotide phosphate - reduced + PROTON  (cytosol)
   Genes: SYNPCC7942_0978 or EG10628

405. _RXN0_882
   2-C-methyl-D-erythritol 2,4-cyclodiphosphate + PROTON + 2 Reduced ferredoxin => 1-hydroxy-2-methyl-2-(E)-butenyl 4-diphosphate + 2 Oxidized ferredoxin + H2O  (cytosol)
   Genes: AT5G60600

406. _THIAZOLSYN2_RXN
   Dehydroglycine + 1-deoxy-D-xylulose 5-phosphate + Thiocarboxyadenylated-ThiS-Proteins <=> (2R,5Z)-4-methyl-5-[2-(phosphonatooxy)ethylidene]-2,5-dihydro-1,3-thiazole-2-carboxylate + Thi-S + 2 H2O  (cytosol)
   Genes: BSU11690 or EG11589

407. _RXN_9789
   Thi-S + ATP + PROTON <=> Adenylated-ThiS-Proteins + Diphosphate  (cytosol)
   Genes: BSU11700 or EG11587

408. _RXN_9788
   Adenylated-ThiS-Proteins + 2 Reduced ferredoxin + Sulfurylated-ThiI => AMP + 2 Oxidized ferredoxin + Sulfur-Carrier-Proteins-ThiI + Thiocarboxyadenylated-ThiS-Proteins  (cytosol)
   Genes: G6238 or EG11587

409. _RXN_14382
   L-Cysteine-Desulfurase-persulfide + Sulfur-Carrier-Proteins-ThiI => Cysteine-Desulfurase-L-cysteine + Sulfurylated-ThiI  (cytosol)
   Genes: G7325

410. _RXN0_308
   L-Cysteine + Cysteine-Desulfurase-L-cysteine <=> L-Alanine + L-Cysteine-Desulfurase-persulfide  (cytosol)
   Genes: HS01304 or BSU29590 or G-55020 or G7325

411. _ALANINE__TRNA_LIGASE_RXN
   TRNA(Ala) + L-Alanine + ATP <=> L-Alanyl-tRNA(Ala) + Diphosphate + AMP  (cytosol)
   Genes: EG10034

412. _ALANINE_AMINOTRANSFERASE_RXN
   L-Glutamate + Pyruvate <=> 2-Oxoglutarate + L-Alanine  (cytosol)
   Genes: G-9184 or AT1G70580 or AT1G23310 or G-15380 or HS09332 or HS09610 or G7242 or G7184 or G0-9281

413. _GLUTAMATESYN_RXN
   2-Oxoglutarate + L-Glutamine + Nicotinamide adenine dinucleotide phosphate - reduced + PROTON => 2 L-Glutamate + Nicotinamide adenine dinucleotide phosphate  (cytosol)
   Genes: EG10403 or EG10404 or G-9964 or G-9965 or G-9961 or G-9960 or G-9959

414. _DIHYDROFOLATESYNTH_RXN
   L-Glutamate + 4-{[(2-amino-4-oxo-3,4,7,8-tetrahydropteridin-6-yl)methyl]amino}benzoate + ATP <=> PROTON + 7,8-Dihydrofolate + Phosphate + ADP  (cytosol)
   Genes: AT5G41480 or HS06237 or EG10327

415. _CTPSYN_RXN
   ATP + UTP + L-Glutamine + H2O <=> 2 PROTON + ADP + Phosphate + CTP + L-Glutamate  (cytosol)
   Genes: EG10810 or BSU37150 or HS00585 or HS10382

416. _P_PANTOCYSLIG_RXN
   D-4'-Phosphopantothenate + L-Cysteine + CTP => PROTON + N-((R)-4-Phosphopantothenoyl)-L-cysteine + Diphosphate + CMP  (cytosol)
   Genes: EG10004

417. _P_PANTOCYSDECARB_RXN
   PROTON + N-((R)-4-Phosphopantothenoyl)-L-cysteine => (2R)-2-Hydroxy-N-(3-((2-mercaptoethyl)amino)-3-oxopropyl)-3,3-dimethyl-4-(phosphonooxy)butanamide + CO2  (cytosol)
   Genes: AT3G18030 or YKR072C or YOR054C or YKL088W or HS13735 or EG10004

418. _PANTEPADENYLYLTRAN_RXN
   PROTON + (2R)-2-Hydroxy-N-(3-((2-mercaptoethyl)amino)-3-oxopropyl)-3,3-dimethyl-4-(phosphonooxy)butanamide + ATP => Dephospho-CoA + Diphosphate  (cytosol)
   Genes: AT2G18250 or YGR277C or HS00931 or EG11190

419. _DEPHOSPHOCOAKIN_RXN
   Dephospho-CoA + ATP => PROTON + Coenzyme A + ADP  (cytosol)
   Genes: AT2G27490 or YDR196C or HS00931 or EG12312

420. _CDPDIGLYSYN_RXN
   CTP + a 1,2-diacyl-sn-glycerol 3-phosphate + PROTON <=> CDP-diacylglycerol(2-) + Diphosphate  (cytosol)
   Genes: AT1G62430 or AT5G04490 or HS08895 or HS02232 or G-44706 or EG10139

421. _PHOSPHAGLYPSYN_RXN
   CDP-diacylglycerol(2-) + Glycerol 3-phosphate <=> CMP + Phosphatidylglycerophosphate (Ecoli) + PROTON  (cytosol)
   Genes: AT2G39290 or AT3G55030 or HS01560 or G-44705 or EG10706

422. _PGPPHOSPHA_RXN
   Phosphatidylglycerophosphate (Ecoli) + H2O <=> 1,2-diacyl-sn-glycero-3-phospho-(1'-sn-glycerol) + Phosphate  (cytosol)
   Genes: G-44708 or EG10705 or EG11371 or EG10704

423. _RXN0_7012
   1,2-diacyl-sn-glycero-3-phospho-(1'-sn-glycerol) + L-1-PHOSPHATIDYL-ETHANOLAMINE <=> Cardiolipin + Ethanolamine  (cytosol)
   Genes: G6551

424. _BM_Phospholipids
   8e-06 Phosphatidylserine + 0.000107006 L-1-PHOSPHATIDYL-ETHANOLAMINE + 3.5e-06 16:1 + 1.1e-05 Cardiolipin + 3.46667e-05 1,2-diacyl-sn-glycero-3-phospho-(1'-sn-glycerol) => Phospholipids  (cytosol)

425. _CARDIOLIPSYN_RXN
   2 1,2-diacyl-sn-glycero-3-phospho-(1'-sn-glycerol) => Cardiolipin + Glycerol  (cytosol)
   Genes: G6406 or EG11608

426. _PHOSPHASERSYN_RXN
   CDP-diacylglycerol(2-) + L-Serine <=> CMP + Phosphatidylserine + PROTON  (cytosol)
   Genes: G-9858 or G-11081 or EG10781

427. _PHOSPHASERDECARB_RXN
   Phosphatidylserine + PROTON <=> L-1-PHOSPHATIDYL-ETHANOLAMINE + CO2  (cytosol)
   Genes: HS01985 or AT5G57190 or AT4G25970 or AT4G16700 or EG10775

428. _RXN_12239
   CTP + (6S)-5-acetamido-6-[(1R,2R)-1-acetamido-2-hydroxypropyl]-3,5-dideoxy-alpha-L-threo-hex-2-ulopyranosonate => CMP-N,N-diacetyllegionaminate + Diphosphate  (cytosol)
   Genes: G-12623 or G-15418

429. _RXN_12195
   H2O + CTP => PROTON + Phosphate + CDP  (cytosol)
   Genes: HS06064 or G-15527

430. _CDPKIN_RXN
   CDP + ATP => CTP + ADP  (cytosol)
   Genes: HS04463 or HS00300 or AT4G09320 or YKL067W or EG10650 or EG10032

431. _BM_RNA
   4.13333e-05 ATP + 6.75257e-05 UTP + 6.78765e-05 CTP + 8.75243e-05 GTP => RNA  (cytosol)

432. _RXN_11832
   ATP + CMP <=> ADP + CDP  (cytosol)
   Genes: G-180 or HS08663 or AT5G26667 or YKL024C or EG11265

433. _RXN_8953
   GDP-4-dehydro-6-deoxy-D-mannose + L-Glutamate <=> GDP-4-amino-4,6-dideoxy-alpha-D-mannose(1-) + 2-Oxoglutarate  (cytosol)
   Genes: G-10346

434. _GLUTAMATE_DEHYDROGENASE_NADP__RXN
   Nicotinamide adenine dinucleotide - reduced + 2-Oxoglutarate + Ammonia + PROTON => Nicotinamide adenine dinucleotide + H2O + L-Glutamate  (cytosol)
   Genes: G-205 or HS07548 or HS00018 or G-11934

435. _RXN_8954
   GDP-4-dehydro-6-deoxy-D-mannose + L-Glutamate => 2-GDP-(2S,3S,6R)-3-hydroxy-5-amino-6-methyl-3,6-dihydro-2H-pyran + 2-Oxoglutarate + H2O + PROTON  (cytosol)
   Genes: G-10352

436. _PUTTRANSAM_RXN
   Putrescine + 2-Oxoglutarate => 4-Aminobutanal + L-Glutamate  (cytosol)
   Genes: G7596

437. _AMINOBUTDEHYDROG_RXN
   4-Aminobutanal + Nicotinamide adenine dinucleotide + H2O => 4-Aminobutanoate + Nicotinamide adenine dinucleotide - reduced + 2 PROTON  (cytosol)
   Genes: G-5 or AT3G48170 or HS06992 or EG10036 or G6755

438. _RXN0_3901
   Putrescine + L-Glutamate + ATP <=> PROTON + N(5)-(4-aminobutyl)-L-glutamine + ADP + Phosphate  (cytosol)
   Genes: G6644

439. _RXN0_3921
   N(5)-(4-aminobutyl)-L-glutamine + H2O + O2 => Gamma-glutamyl-gamma-butyraldehyde + Hydrogen peroxide + Ammonia  (cytosol)
   Genes: EG11822

440. _RXN0_3922
   Gamma-glutamyl-gamma-butyraldehyde + Nicotinamide adenine dinucleotide + H2O => Gamma-glutamyl-gamma aminobutyric acid + Nicotinamide adenine dinucleotide - reduced + 2 PROTON  (cytosol)
   Genes: EG10036

441. _RXN0_3942
   Gamma-glutamyl-gamma aminobutyric acid + H2O => L-Glutamate + 4-Aminobutanoate  (cytosol)
   Genes: G6645

442. _GLUTCYSLIG_RXN
   L-Glutamate + L-Cysteine + ATP <=> Gamma-L-Glutamyl-L-cysteine + ADP + Phosphate + PROTON  (cytosol)
   Genes: G-7664 or G-7663 or HS00434 or HS00071 or AT4G23100 or G-14594 or G-15982 or G-63034 or EG10418

443. _GLUTATHIONE_SYN_RXN
   Glycine + Gamma-L-Glutamyl-L-cysteine + ATP <=> Reduced glutathione + ADP + Phosphate + PROTON  (cytosol)
   Genes: HS02174 or G-7662 or AT5G27380 or G-63035 or EG10419

444. _RXN_2961
   Formaldehyde + Reduced glutathione <=> Hydroxymethylglutathione  (cytosol)
   Genes: G-3142

445. _RXN_2962
   Hydroxymethylglutathione + Nicotinamide adenine dinucleotide => S-Formylglutathione + Nicotinamide adenine dinucleotide - reduced + PROTON  (cytosol)
   Genes: G-3141 or G-3121 or YDL168W or HS10601 or EG50010

446. _S_FORMYLGLUTATHIONE_HYDROLASE_RXN
   S-Formylglutathione + H2O => PROTON + Formate + Reduced glutathione  (cytosol)
   Genes: G-3143 or EG12026 or G6208

447. _GLYOXI_RXN
   Methylglyoxal + Reduced glutathione => (R)-S-Lactoylglutathione  (cytosol)
   Genes: YML004C or G-9881 or G6891

448. _GLYOXII_RXN
   (R)-S-Lactoylglutathione + H2O => PROTON + Reduced glutathione + D-Lactate  (cytosol)
   Genes: YDR272W or EG12026 or G6475 or G6099

449. _RXN_15217
   PROTON + 2-GDP-(2S,3S,6R)-3-hydroxy-5-amino-6-methyl-3,6-dihydro-2H-pyran <=> 2-GDP-(2S,3S,6R)-3-hydroxy-5-imino-6-methyloxane  (cytosol)

450. _RXN_15218
   2-GDP-(2S,3S,6R)-3-hydroxy-5-imino-6-methyloxane + H2O <=> ACAXSHCRYZSKNE-FFJBUIDMSA-L + Ammonia  (cytosol)

451. _RXN_8955
   ACAXSHCRYZSKNE-FFJBUIDMSA-L + Nicotinamide adenine dinucleotide - reduced + PROTON <=> GDP-beta-L-colitose + Nicotinamide adenine dinucleotide  (cytosol)
   Genes: G-10353

452. _PDXJ_RXN
   1-Amino-3-(phosphohydroxy)propan-2-one + 1-deoxy-D-xylulose 5-phosphate => PROTON + Pyridoxine 5'-phosphate + Phosphate + 2 H2O  (cytosol)
   Genes: EG10693

453. _PNPOXI_RXN
   O2 + Pyridoxine 5'-phosphate => Hydrogen peroxide + Pyridoxal 5'-phosphate  (cytosol)
   Genes: G-15540 or YBR035C or HS03105 or EG11487

454. _2131_RXN
   Pyruvate + (S)-Methylmalonyl-CoA => Oxaloacetate + Propanoyl-CoA  (cytosol)
   Genes: G-14763 or G-14762 or G-14761

455. _RXN_8961
   L-erythro-3-methylmalyl-CoA <=> Glyoxylate + Propanoyl-CoA  (cytosol)
   Genes: G-10359 or G-10372 or G-12545 or G-54992

456. _SERINE_GLYOXYLATE_AMINOTRANSFERASE_RXN
   Glyoxylate + L-Serine <=> Glycine + Hydroxypyruvate  (cytosol)
   Genes: G-3301 or G-3286 or AGT1

457. _5_AMINOLEVULINIC_ACID_SYNTHASE_RXN
   PROTON + Glycine + Succinyl-CoA => CO2 + Coenzyme A + 5-Amino-4-oxopentanoate  (cytosol)
   Genes: G-9025 or G-10074 or HS08311 or HS00424 or G-34494

458. _GLYRIBONUCSYN_RXN
   5-Phospho-beta-D-ribosylamine + ATP + Glycine <=> PROTON + ADP + Phosphate + N1-(5-Phospho-D-ribosyl)glycinamide  (cytosol)
   Genes: YGL234W or HS08358 or EG10792

459. _GLYCINE__TRNA_LIGASE_RXN
   TRNA(Gly) + Glycine + ATP <=> Glycyl-tRNA(Gly) + Diphosphate + AMP  (cytosol)
   Genes: EG10409 or EG10410

460. _HYDROXYPYRUVATE_REDUCTASE_RXN
   Hydroxypyruvate + Nicotinamide adenine dinucleotide - reduced + PROTON <=> (R)-Glycerate + Nicotinamide adenine dinucleotide  (cytosol)
   Genes: G-2881 or G-3341 or HS06275 or AT1G12550 or AT1G79870

461. _GKI_RXN
   (R)-Glycerate + ATP => PROTON + D-Glycerate 2-phosphate + ADP  (cytosol)
   Genes: G-80400 or G-3281 or G-11773 or G6283 or EG11175

462. _GLYCERATE_DEHYDROGENASE_RXN
   PROTON + Hydroxypyruvate + Nicotinamide adenine dinucleotide - reduced <=> (R)-Glycerate + Nicotinamide adenine dinucleotide  (cytosol)
   Genes: AT1G68010

463. _GLY3KIN_RXN
   (R)-Glycerate + ATP => PROTON + 3-Phospho-D-glycerate + ADP  (cytosol)
   Genes: AT1G80380 Closed in the default model.

464. _BM_Intracellular_Metabolites
   1e-06 D-Ribose 5-phosphate + 1e-06 1,6-di-O-phosphono-beta-D-fructofuranose + 3e-06 Beta-D-Fructose 6-phosphate + 3e-06 Glyceraldehyde 3-phosphate + 1.5e-07 6-Phospho-D-gluconate + 3e-09 2-Dehydro-3-deoxy-D-gluconate 6-phosphate + 6e-06 3-Phospho-D-glycerate + 5e-06 Phosphoenolpyruvate + 1.5e-05 Pyruvate + 1e-07 Acetyl-CoA + 2e-06 Succinate + 4e-06 L-Malate + 1e-06 Fumarate + 1e-06 Citrate + 1e-06 (R)-Glycerate + 2.9e-05 Diphosphate => Intracellular_Metabolites  (cytosol)

465. _MALYL_COA_LYASE_RXN
   (3S)-3-Carboxy-3-hydroxypropanoyl-CoA <=> Glyoxylate + Acetyl-CoA  (cytosol)
   Genes: G-2882 or G-10359 or G-10372 or G-12545 or G-54992 or G-12554

466. _R102_RXN
   L-2,4-Diaminobutanoate + Acetyl-CoA <=> PROTON + (2S)-2-azaniumyl-4-acetamidobutanoate + Coenzyme A  (cytosol)
   Genes: G-131

467. _R103_RXN
   (2S)-2-azaniumyl-4-acetamidobutanoate => Ectoine + H2O  (cytosol)
   Genes: G-132

468. _BM_Ectoine
   0.000106 Ectoine => Ectoine  (cytosol)

469. _RXN_3641
   3-Oxoadipyl-CoA + Coenzyme A <=> Succinyl-CoA + Acetyl-CoA  (cytosol)
   Genes: G-2292 or G-9823 or G-12263 or G6718

470. _RXN_2802
   2 Acetyl-CoA + CO2 + ETF-Oxidized + 2 Nicotinamide adenine dinucleotide phosphate - reduced + 2 PROTON => Coenzyme A + ETF-Reduced + Glyoxylate + 2 Nicotinamide adenine dinucleotide phosphate + Propanoyl-CoA  (cytosol) Closed in the default model.

471. _PTAALT_RXN
   Propanoyl-CoA + Phosphate <=> Propanoyl phosphate + Coenzyme A  (cytosol)
   Genes: STM2047 or EG20173

472. _PROPKIN_RXN
   ADP + Propanoyl phosphate => ATP + CH3-CH2-COO(-)  (cytosol)
   Genes: STM2057 or EG10027 or EG11172

473. _PROPIONYL_COA_CARBOXY_RXN
   ATP + Propanoyl-CoA + Bicarbonate => PROTON + (S)-Methylmalonyl-CoA + Phosphate + ADP  (cytosol)
   Genes: G-6602 or G-6601 or G-10361 or G-10360 or G-10369 or G-10368 or G-10367 or G-10474 or G-10475 or G-10476 or G-12553 or G-15070 or G-15071 or HS03736 or HS10893

474. _METHYLMALONYL_COA_EPIM_RXN
   (R)-Methylmalonyl-CoA <=> (S)-Methylmalonyl-CoA  (cytosol)
   Genes: G-9956 or G-10485 or G-15072 or HS13124 or G-43891

475. _RXN_8889
   Acetyl-CoA + Gamma-hydroxybutyrate => Acetate + 4-Hydroxybutanoyl-CoA  (cytosol)
   Genes: G-10254 or G-10270

476. _RXN_8890
   4-Hydroxybutanoyl-CoA => Crotonoyl-CoA + H2O  (cytosol)
   Genes: G-54996 or G-10490 or G-10271

477. _RXN_8957
   Crotonoyl-CoA + CO2 + Nicotinamide adenine dinucleotide phosphate - reduced => (2S)-2-ethylmalonyl-CoA + Nicotinamide adenine dinucleotide phosphate  (cytosol)
   Genes: G-10363 or G-54993

478. _RXN_16391
   (2S)-2-ethylmalonyl-CoA => (2R)-ethylmalonyl-CoA  (cytosol)
   Genes: G-43891

479. _RXN_8958
   (2R)-ethylmalonyl-CoA => (2S)-methylsuccinyl-CoA  (cytosol)
   Genes: G-43890

480. _RXN_8959
   (2S)-methylsuccinyl-CoA + ETF-Oxidized + PROTON => 2-methylfumaroyl-CoA + ETF-Reduced  (cytosol)
   Genes: G-43889

481. _RXN_8960
   2-methylfumaroyl-CoA + H2O <=> L-erythro-3-methylmalyl-CoA  (cytosol)
   Genes: G-10358 or G-12550 or G-15079

482. _RXN_7743
   Acetyl-CoA + Pyruvate + H2O => PROTON + (2R)-2-Hydroxy-2-methylbutanedioate + Coenzyme A  (cytosol)
   Genes: G-9230 or G-9235

483. _R_2_METHYLMALATE_DEHYDRATASE_RXN
   (2R)-2-Hydroxy-2-methylbutanedioate <=> Citraconate + H2O  (cytosol)
   Genes: G-9233 or G-9232 or G-10404 or G-10403

484. _RXN_7744
   Citraconate + H2O <=> D-erythro-3-Methylmalate  (cytosol)
   Genes: G-9233 or G-9232 or G-10404 or G-10403

485. _RXN_7745
   D-erythro-3-Methylmalate + Nicotinamide adenine dinucleotide => 2-Oxobutanoate + CO2 + Nicotinamide adenine dinucleotide - reduced  (cytosol)
   Genes: G-9234 or G-10405

486. _ACETYL_COA_ACETYLTRANSFER_RXN
   2 Acetyl-CoA <=> Acetoacetyl-CoA + Coenzyme A  (cytosol)
   Genes: EG11672 or G-44561 or G-17752 or AT5G48230 or AT5G47720 or G-14620 or G-15031 or G-10356 or G-10255 or HS01167 or HS04399 or G-9968 or YPL028W or G-96 or G-80394 or G-80637

487. _RXN_12235
   CPD-13163 + Acetyl-CoA <=> PROTON + GDP-2,4-diacetamido-2,4,6-trideoxy-alpha-D-glucopyranose(2-) + Coenzyme A  (cytosol)
   Genes: G-12620

488. _RXN_12236
   GDP-2,4-diacetamido-2,4,6-trideoxy-alpha-D-glucopyranose(2-) + H2O => 2,4-diacetamido-2,4,6-trideoxy-alpha-D-mannopyranose + GDP + PROTON  (cytosol)
   Genes: G-12621

489. _RXN_12238
   2,4-diacetamido-2,4,6-trideoxy-alpha-D-mannopyranose + Phosphoenolpyruvate + H2O => (6S)-5-acetamido-6-[(1R,2R)-1-acetamido-2-hydroxypropyl]-3,5-dideoxy-alpha-L-threo-hex-2-ulopyranosonate + Phosphate  (cytosol)
   Genes: G-12622 or G-15417

490. _RXN_8807
   Succinate + Acetyl-CoA => Succinyl-CoA + Acetate  (cytosol)
   Genes: G-10131 or G-10253 or G-15976 or G-17807

491. _METHYLMALONYL_COA_MUT_RXN
   Succinyl-CoA <=> (R)-Methylmalonyl-CoA  (cytosol)
   Genes: G-9958 or G-9957 or G-10362 or G-10487 or G-10486 or G-15077 or G-15078 or HS07322 or EG11444

492. _SUCCCOASYN_RXN
   Succinate + Coenzyme A + ATP <=> Succinyl-CoA + ADP + Phosphate  (cytosol)
   Genes: G-10133 or G-10132 or G-10138 or G-10137 or HS08877 or HS06116 or G185E-5106 or G185E-5107 or G-18025 or G-18026 or EG10981 or EG10982

493. _RXN_10085
   Succinyl-CoA + 4-Methyl-3-oxoadipate => Succinate + 4-methyl-3-ketoadipyl-CoA  (cytosol)

494. _RXN_10086
   4-methyl-3-ketoadipyl-CoA + Coenzyme A => (2S)-methylsuccinyl-CoA + Acetyl-CoA  (cytosol)

495. _TDPFUCACTRANS_RXN
   UIVJXHWSIFBBCY-FQLHZTMTSA-M + Acetyl-CoA <=> PROTON + YHXQWYBLXUELDA-HYPDDMKDSA-L + Coenzyme A  (cytosol)
   Genes: EG11455

496. _RXN0_6512
   3-oxo-5,6-dehydrosuberyl-CoA + Coenzyme A <=> (E)-3,4-dehydroadipoyl-CoA + Acetyl-CoA  (cytosol)
   Genes: G-12263 or HS00752 or YIL160C or G6718

497. _231180_RXN
   Acetyl-CoA + Malonyl-[acyl-carrier protein] + PROTON <=> an acetoacetyl-[acp] + Coenzyme A + CO2  (cytosol)
   Genes: G-8322 or G185E-6762 or G-15300 or EG10277

498. _HOMOSERINE_O_ACETYLTRANSFERASE_RXN
   L-Homoserine + Acetyl-CoA <=> O Acetyl L homoserine + Coenzyme A  (cytosol)
   Genes: YNL277W or G-7084 or G-7144 or G-15490

499. _ACETYLHOMOSER_CYS_RXN
   O Acetyl L homoserine + Hydrogen sulfide => PROTON + L-Homocysteine + Acetate  (cytosol)
   Genes: YLR303W or G-7085 or G18NG-10215

500. _HOMOCYSMET_RXN
   5 Methyltetrahydropteroyltri L glutamate + L-Homocysteine => Tetrahydropteroyltri L glutamate + L-Methionine  (cytosol)
   Genes: YER091C or G-7121 or AT5G17920 or AT3G03780 or G-9131 or G18NG-10711 or G-11130 or EG10584

501. _RXN_13589
   (2S,3S,4R,5R,6R)-5-(acetylamino)-4-ammonio-6-({[({[(2R,3S,4R,5R)-5-(2,4-dioxo-3,4-dihydropyrimidin-1(2H)-yl)-3,4-dihydroxytetrahydrofuran-2-yl]methoxy}phosphinato)oxy]phosphinato}oxy)-3-hydroxytetrahydro-2H-pyran-2-carboxylate + Acetyl-CoA <=> GZLIMKLKXDFTJR-LTMKHLKMSA-N + Coenzyme A + PROTON  (cytosol)
   Genes: G-15295

502. _51323_RXN
   GZLIMKLKXDFTJR-LTMKHLKMSA-N <=> GZLIMKLKXDFTJR-ZVWGYSLJSA-N  (cytosol)
   Genes: G-15296

503. _SERINE_O_ACETTRAN_RXN
   L-Serine + Acetyl-CoA <=> O-Acetyl-L-serine + Coenzyme A  (cytosol)
   Genes: AT3G13110 or AT1G55920 or AT5G56760 or G-16007 or EG10187

504. _ACSERLY_RXN
   O-Acetyl-L-serine + Hydrogen sulfide => L-Cysteine + Acetate + PROTON  (cytosol)
   Genes: AT4G14880 or AT2G43750 or AT3G59760 or G-16008 or G-58359 or EG10193 or EG10192

505. _CYSTEINE__TRNA_LIGASE_RXN
   TRNA(Cys) + L-Cysteine + ATP <=> L-Cysteinyl-tRNA(Cys) + Diphosphate + AMP  (cytosol)
   Genes: EG10196

506. _RXN_12588
   Unsulfurated-Sulfur-Acceptors + L-Cysteine => L-Alanine + S-sulfanyl-[sulfur acceptor]  (cytosol)
   Genes: G6906 or G3O-29283 or BSU29590 or HS01304 or G7325

507. _2_ISOPROPYLMALATESYN_RXN
   3-Methyl-2-oxobutanoate + Acetyl-CoA + H2O <=> PROTON + 3-Carboxy-3-hydroxy-4-methylpentanoate + Coenzyme A  (cytosol)
   Genes: EG11226

508. _3_ISOPROPYLMALISOM_RXN
   3-Carboxy-3-hydroxy-4-methylpentanoate <=> 2-Isopropylmaleate + H2O  (cytosol)
   Genes: G-9233 or G-9232 or G-10404 or G-10403 or G-14983

509. _RXN_8991
   2-Isopropylmaleate + H2O <=> 3-Carboxy-2-hydroxy-4-methylpentanoate  (cytosol)
   Genes: G-9233 or G-9232 or G-10404 or G-10403

510. _3_ISOPROPYLMALDEHYDROG_RXN
   3-Carboxy-2-hydroxy-4-methylpentanoate + Nicotinamide adenine dinucleotide <=> 3-Carboxy-4-methyl-2-oxopentanoate + Nicotinamide adenine dinucleotide - reduced + PROTON  (cytosol)
   Genes: YCL018W or AT5G14200 or G-9234 or G-10405 or G-16018 or G6986 or EG11577

511. _RXN_7800
   PROTON + 3-Carboxy-4-methyl-2-oxopentanoate => 4-Methyl-2-oxopentanoate + CO2  (cytosol)
   Genes: YCL018W or AT5G14200 or G-9234 or G-10405 or G-16018 or G6986 or EG11577

512. _RXN_2425
   (E)-3,4-dehydroadipoyl-CoA + H2O <=> (3S)-3-Hydroxyadipyl-CoA  (cytosol)
   Genes: G-12264

513. _RXN0_2044
   (3S)-3-Hydroxyadipyl-CoA + Nicotinamide adenine dinucleotide <=> PROTON + 3-Oxoadipyl-CoA + Nicotinamide adenine dinucleotide - reduced  (cytosol)
   Genes: G6716

514. _RXN_2424
   3'-phosphoadenosine 5'-{3-[(3R)-4-({3-[(2-{[(3Z)-5-carboxypent-3-enoyl]sulfanyl}ethyl)amino]-3-oxopropyl}amino)-3-hydroxy-2,2-dimethyl-4-oxobutyl] dihydrogen diphosphate} <=> (E)-3,4-dehydroadipoyl-CoA  (cytosol)

515. _3_OXOADIPATE_COA_TRANSFERASE_RXN
   Succinyl-CoA + 3-Oxoadipate => Succinate + 3-Oxoadipyl-CoA  (cytosol)
   Genes: G-2291 or G-2290

516. _L_LACTATE_DEHYDROGENASE_RXN
   Pyruvate + Nicotinamide adenine dinucleotide - reduced + PROTON <=> L-Lactate + Nicotinamide adenine dinucleotide  (cytosol)
   Genes: G-214 or G-152 or G-6661 or G-9036 or G-9948 or G-9976

517. _PYRUVATE_CARBOXYLASE_RXN
   Pyruvate + Bicarbonate + ATP => PROTON + Oxaloacetate + ADP + Phosphate  (cytosol)
   Genes: G-7701 or G-11109 or G-11110 or G-10390 or G-11108 or G-11107 or HS10697

518. _ACETOLACTSYN_RXN
   PROTON + 2 Pyruvate => (S)-2-Acetolactate + CO2  (cytosol)
   Genes: G-6663 or G-9238 or G-9236 or G-11666 or G-34518 or G-34519 or EG10501 or G8221 or EG10502 or EG10494 or EG10499 or EG10500

519. _ACETOLACTREDUCTOISOM_RXN
   (S)-2-Acetolactate + Nicotinamide adenine dinucleotide phosphate - reduced + PROTON => (R)-2,3-Dihydroxy-3-methylbutanoate + Nicotinamide adenine dinucleotide phosphate  (cytosol)
   Genes: G-34522 or EG10495

520. _DIHYDROXYISOVALDEHYDRAT_RXN
   (R)-2,3-Dihydroxy-3-methylbutanoate => 3-Methyl-2-oxobutanoate + H2O  (cytosol)
   Genes: G-9240 or G-34523 or EG10496

521. _3_CH3_2_OXOBUTANOATE_OH_CH3_XFER_RXN
   3-Methyl-2-oxobutanoate + 5,10-Methylenetetrahydrofolate + H2O <=> 2-Dehydropantoate + 5,6,7,8-Tetrahydrofolate  (cytosol)
   Genes: AT2G46110 or AT3G61530 or YBR176W or EG11675

522. _2_DEHYDROPANTOATE_REDUCT_RXN
   PROTON + 2-Dehydropantoate + Nicotinamide adenine dinucleotide phosphate - reduced <=> (R)-Pantoate + Nicotinamide adenine dinucleotide phosphate  (cytosol)
   Genes: G-16015 or EG10495 or G6239

523. _PANTOATE_BETA_ALANINE_LIG_RXN
   Beta-Alanine + (R)-Pantoate + ATP => PROTON + (R)-Pantothenate + Diphosphate + AMP  (cytosol)
   Genes: G-7143 or AT5G48840 or YIL145C or EG11746

524. _PANTOTHENATE_KIN_RXN
   (R)-Pantothenate + ATP <=> PROTON + D-4'-Phosphopantothenate + ADP  (cytosol)
   Genes: AT1G60440 or AT4G32180 or YDR531W or HS07852 or HS04372 or HS13177 or HS08249 or HP0862 or EG10922

525. _RXN_2881
   Formaldehyde + 5,6,7,8-Tetrahydrofolate => 5,10-Methylenetetrahydrofolate + H2O  (cytosol)

526. _RXN_7643
   3-Methyl-2-oxobutanoate + PROTON => 2 methylpropanal + CO2  (cytosol)
   Genes: G-10082 or YGR087C or YLR134W or YLR044C

527. _RXN_7657
   PROTON + 2 methylpropanal + Nicotinamide adenine dinucleotide - reduced <=> Isobutyl alcohol + Nicotinamide adenine dinucleotide  (cytosol)
   Genes: YDL168W or YOL086C or YMR303C or YMR083W or YGL256W or YBR145W

528. _ACETOLACTATE_DECARBOXYLASE_RXN
   PROTON + (S)-2-Acetolactate => R Acetoin + CO2  (cytosol)
   Genes: G-6681 or G-6682 or G-15409

529. _VALINE_PYRUVATE_AMINOTRANSFER_RXN
   Pyruvate + L-Valine => L-Alanine + 3-Methyl-2-oxobutanoate  (cytosol)
   Genes: EG10107

530. _RXN_12735
   (4S)-4-hydroxy-2-ketohexanoate <=> Pyruvate + Propanal  (cytosol)
   Genes: G-14734 or G-14748 or G185E-7811

531. _RXN_13198
   Propanal + Nicotinamide adenine dinucleotide - reduced + PROTON => 1-Propanol + Nicotinamide adenine dinucleotide  (cytosol)
   Genes: STM2052 or G3O-32155

532. _RXN_12736
   Propanal + Coenzyme A + Nicotinamide adenine dinucleotide => Propanoyl-CoA + Nicotinamide adenine dinucleotide - reduced + PROTON  (cytosol)
   Genes: G-14733 or G-14749 or G185E-7812 or STM2051

533. _H2PTEROATESYNTH_RXN
   6-hydroxymethyl-dihydropterin pyrophosphate + 4-Aminobenzoate => 4-{[(2-amino-4-oxo-3,4,7,8-tetrahydropteridin-6-yl)methyl]amino}benzoate + Diphosphate  (cytosol)
   Genes: G-6819 or G-34502 or EG50011

534. _PRPPAMIDOTRANS_RXN
   5-Phospho-alpha-D-ribose 1-diphosphate + L-Glutamine + H2O => 5-Phospho-beta-D-ribosylamine + Diphosphate + L-Glutamate  (cytosol)
   Genes: YMR300C or HS05157 or EG10794

535. _NAD_SYNTH_GLN_RXN
   ATP + Deamino-NAD+ + L-Glutamine + H2O => PROTON + L-Glutamate + AMP + Diphosphate + Nicotinamide adenine dinucleotide  (cytosol)
   Genes: YHR074W or HS10587 or EG10663

536. _GLUTAMINE__TRNA_LIGASE_RXN
   TRNA(Gln) + L-Glutamine + ATP <=> L-Glutaminyl-tRNA(Gln) + Diphosphate + AMP  (cytosol)
   Genes: G-10742 or EG10390

537. _RXN_19342
   cob(II)inamide + a <=> [corrinoid adenosyltranferase]-cob(II)inamide  (cytosol)
   Genes: G-10061 or G-11346

538. _RXN_19338
   2 [corrinoid adenosyltranferase]-cob(II)inamide + Flavin adenine dinucleotide reduced <=> 2 [corrinoid adenosyltranferase]-cob(I)inamide + Flavin adenine dinucleotide oxidized + 2 PROTON  (cytosol)
   Genes: G-10061 or G-11346

539. _RXN_19343
   2 ATP + 2 [corrinoid adenosyltranferase]-cob(I)inamide => 2 5'-deoxy-5'-adenosylcobinamide + 2 a + 2 Inorganic triphosphate  (cytosol)
   Genes: G-10061 or G-11346

540. _RXN_16259
   (2S,3S,4R,5R,6R)-5-acetamido-6-({[({[(2R,3S,4R,5R)-5-(2,4-dioxo-3,4-dihydropyrimidin-1(2H)-yl)-3,4-dihydroxytetrahydrofuran-2-yl]methoxy}phosphinato)oxy]phosphinato}oxy)-3,4-dihydroxytetrahydro-2H-pyran-2-carboxylate <=> DZOGQXKQLXAPND-ALERELDYSA-N  (cytosol)
   Genes: G-10027

541. _UDPGLCNACEPIM_RXN
   UDP-N-acetyl-D-glucosamine <=> LFTYTUAZOPRMMI-ZYQOOJPVSA-L  (cytosol)
   Genes: BSU35660 or G-44666 or G-44682 or EG11451

542. _UDPMANNACADEHYDROG_RXN
   2 Nicotinamide adenine dinucleotide + LFTYTUAZOPRMMI-ZYQOOJPVSA-L + H2O <=> 2 Nicotinamide adenine dinucleotide - reduced + 3 PROTON + DZOGQXKQLXAPND-XHUKORKBSA-K  (cytosol)
   Genes: EG11452

543. _RXN_13252
   UDP-N-acetyl-D-glucosamine => UDP-2-acetamido-2,6-dideoxy-alpha-D-xylo-hex-4-ulose + H2O  (cytosol)
   Genes: G-15102 or G-15121 or G-17659 or G-54972

544. _RXN_14769
   UDP-2-acetamido-2,6-dideoxy-alpha-D-xylo-hex-4-ulose + Nicotinamide adenine dinucleotide - reduced + PROTON <=> CPD-15648 + Nicotinamide adenine dinucleotide  (cytosol)
   Genes: G-17661

545. _RXN_14767
   UDP-2-acetamido-2,6-dideoxy-alpha-D-xylo-hex-4-ulose + Nicotinamide adenine dinucleotide - reduced + PROTON <=> CPD-15647 + Nicotinamide adenine dinucleotide  (cytosol)
   Genes: G-17660 or G-27203

546. _RXN_9998
   UDP-N-acetyl-D-glucosamine => UDP-2-acetamido-2,6-dideoxy-beta-L-arabino-hex-4-ulose + H2O  (cytosol)
   Genes: HP0840 or G-17655 or G-17668 or G-44216

547. _RXN_14759
   UDP-2-acetamido-2,6-dideoxy-beta-L-arabino-hex-4-ulose <=> UDP-2-acetamido-2,6-dideoxy-beta-L-lyxo-hex-4-ulose  (cytosol)
   Genes: G-17656 or G-17663

548. _RXN_14763
   UDP-2-acetamido-2,6-dideoxy-beta-L-lyxo-hex-4-ulose + Nicotinamide adenine dinucleotide - reduced + PROTON <=> CPD-15645 + Nicotinamide adenine dinucleotide  (cytosol)
   Genes: G-17663

549. _RXN_14764
   CPD-15645 <=> CPD-15646  (cytosol)
   Genes: G-17662

550. _RXN_14760
   UDP-2-acetamido-2,6-dideoxy-beta-L-lyxo-hex-4-ulose + Nicotinamide adenine dinucleotide - reduced + PROTON <=> INJACODUUNZJCO-GOGQOHCTSA-L + Nicotinamide adenine dinucleotide  (cytosol)
   Genes: G-17656

551. _RXN_14761
   INJACODUUNZJCO-GOGQOHCTSA-L <=> INJACODUUNZJCO-NAGKVERXSA-L  (cytosol)
   Genes: G-17657

552. _ASPARTATEKIN_RXN
   1-deoxy-1-(N6-lysino)-D-fructose + ATP => 4-Phospho-L-aspartate + ADP  (cytosol)
   Genes: G-55014 or G-4962 or G-4961 or G-5062 or G-5061 or G-5063 or AT3G02020 or G-58240 or BSU16760 or EG10590 or EG10998 or EG10550

553. _ASPARTATE_SEMIALDEHYDE_DEHYDROGENASE_RXN
   4-Phospho-L-aspartate + Nicotinamide adenine dinucleotide phosphate - reduced + PROTON <=> L-Aspartate 4-semialdehyde + Phosphate + Nicotinamide adenine dinucleotide phosphate  (cytosol)
   Genes: G-55013 or G-5064 or AT1G14810 or G-12137 or G-58241 or EG10088

554. _RXN_11565
   L-Aspartate 4-semialdehyde + 1,3-DIAMINOPROPANE + Nicotinamide adenine dinucleotide phosphate - reduced + PROTON => (2S)-2-ammonio-4-[(3-ammoniopropyl)ammonio]butanoate + Nicotinamide adenine dinucleotide phosphate + H2O  (cytosol)
   Genes: G-12133 or G-55123

555. _RXN_9380
   PROTON + (2S)-2-ammonio-4-[(3-ammoniopropyl)ammonio]butanoate => 1,7-diamino-4-azaheptane + CO2  (cytosol)
   Genes: G-10629 or G-12134 or G-12136

556. _HOMOSERDEHYDROG_RXN
   L-Aspartate 4-semialdehyde + Nicotinamide adenine dinucleotide - reduced + PROTON <=> L-Homoserine + Nicotinamide adenine dinucleotide  (cytosol)
   Genes: EG10590 or EG10998

557. _HOMOSERKIN_RXN
   L-Homoserine + ATP => PROTON + O-Phospho-L-homoserine + ADP  (cytosol)
   Genes: G-80660 or G-1361 or G-11197 or EG10999

558. _THRESYN_RXN
   O-Phospho-L-homoserine + H2O => Phosphate + L-Threonine  (cytosol)
   Genes: G-11198 or EG11000

559. _RXN_15122
   L-Threonine => (2Z)-2-aminobut-2-enoic acid + H2O + PROTON  (cytosol)
   Genes: HS05952 or HS06616 or EG10990 or EG10493

560. _RXN_15121
   (2Z)-2-aminobut-2-enoic acid => 2-iminiobutanoate  (cytosol)
   Genes: HS05952 or HS06616 or EG10990 or EG10493 or G-44600 or G-6564 or YAL012W or EG10582 or HS04050

561. _RXN_15123
   2-iminiobutanoate + H2O + PROTON => 2-Oxobutanoate + Ammonia  (cytosol)
   Genes: STM4458

562. _THREONINE__TRNA_LIGASE_RXN
   TRNA(Thr) + L-Threonine + ATP <=> L-Threonyl-tRNA(Thr) + Diphosphate + AMP  (cytosol)
   Genes: EG11001

563. _RXN_8626
   L-Threonine + ATP <=> L-Threonine O-3-phosphate + ADP + PROTON  (cytosol)
   Genes: G-80557 or G-80556 or G-10070

564. _41181_RXN
   L-Threonine O-3-phosphate + PROTON => D-1-Aminopropan-2-ol O-phosphate + CO2  (cytosol)
   Genes: G-9854 or G-500 or G-80556

565. _THREODEHYD_RXN
   L-Threonine + Nicotinamide adenine dinucleotide <=> L-2-Amino-3-oxobutanoate + Nicotinamide adenine dinucleotide - reduced + PROTON  (cytosol)
   Genes: EG12293 or EG10993

566. _THREOSPON_RXN
   L-2-Amino-3-oxobutanoate + PROTON => Aminoacetone + CO2  (cytosol)

567. _AMACETOXID_RXN
   Aminoacetone + H2O + O2 => Methylglyoxal + Ammonia + Hydrogen peroxide  (cytosol)
   Genes: EG13139

568. _RXN0_4281
   PROTON + Methylglyoxal + Nicotinamide adenine dinucleotide phosphate - reduced <=> Acetol + Nicotinamide adenine dinucleotide phosphate  (cytosol)
   Genes: HS01502 or AT1G54870 or AT3G04000 or AT2G24190 or AT2G37770 or AT2G37760 or EG11648 or G7564 or G7558 or G7565 or G6967

569. _RXN_8632
   Acetol + Nicotinamide adenine dinucleotide - reduced + PROTON <=> (S)-Propane-1,2-diol + Nicotinamide adenine dinucleotide  (cytosol)
   Genes: HS01502 or EG11904

570. _PROPANEDIOL_DEHYDRATASE_RXN
   (S)-Propane-1,2-diol => Propanal + H2O  (cytosol)
   Genes: G-80415 or STM2040 or STM2041 or STM2042

571. _L_ASPARTATE_OXID_RXN
   1-deoxy-1-(N6-lysino)-D-fructose + O2 => PROTON + Iminoaspartate + Hydrogen peroxide  (cytosol)
   Genes: AT5G14760 or EG10631

572. _QUINOLINATE_SYNTHA_RXN
   Dihydroxyacetone phosphate + Iminoaspartate => Phosphate + Quinolinate + 2 H2O  (cytosol)
   Genes: AT5G50210 or EG10630